Cardiolipin Biosynthesis CL(14:1(9Z)/16:1(11Z)/20:1(13Z)/22:1(9Z)) (SMP0010320, PW011178)

Organism: Saccharomyces cerevisiae
Category: Metabolite Pathway / Metabolic

Reactions:
1. Hydrogen Ion + Glycerone phosphate + NADPH => NADP + Glycerol 3-phosphate
2. (2E)-Hexadecenoyl-CoA + Glycerol 3-phosphate => Coenzyme A + 1-palmitoylglycerol 3-phosphate; enzyme: Glycerol-3-phosphate O-acyltransferase (GPT2, SCT1)
3. Palmityl-CoA + 1-palmitoylglycerol 3-phosphate => Coenzyme A + PA(14:1(9Z)/16:1(11Z)); enzyme: oleoyl-CoA: lysophosphatidate acyltransferase (LOA1, ALE1, TGL4, SLC1, TGL5)
4. Transport: PA(14:1(9Z)/16:1(11Z)) [Mitochondrial Outer Membrane] => PA(14:1(9Z)/16:1(11Z)) [Inner Membrane]; transporter: Ups1/Mdm35p heterodimer (UPS1, MDM35)
5. Transport: PA(14:1(9Z)/16:1(11Z)) [Endoplasmic Reticulum] => PA(14:1(9Z)/16:1(11Z)) [Mitochondrial Outer Membrane]; transporter: ERMES COMPLEX (MMM1, MDM12, MDM10, MDM34)
6. Cytidine triphosphate + Hydrogen Ion + PA(14:1(9Z)/16:1(11Z)) => Pyrophosphate + CDP-DG(14:1(9Z)/16:1(11Z)); enzyme: Phosphatidate cytidylyltransferase (CDS1, TAM41); EC 2.7.7.41
7. CDP-DG(14:1(9Z)/16:1(11Z)) + Glycerol 3-phosphate => Cytidine monophosphate + Hydrogen Ion + PGP(14:1(9Z)/16:1(11Z)); enzyme: CDP-diacylglycerol--glycerol-3-phosphate 3-phosphatidyltransferase (PGS1); EC 2.7.8.5
8. Water + PGP(14:1(9Z)/16:1(11Z)) => PG(14:1(9Z)/16:1(11Z)) + Phosphate; enzyme: Phosphatidylglycerophosphatase GEP4, mitochondrial (GEP4); EC 3.1.3.27
9. PG(14:1(9Z)/16:1(11Z)) + CDP-DG(20:1(13Z)/22:1(9Z)) => Cytidine monophosphate + CL(14:1(9Z)/16:1(11Z)/20:1(13Z)/22:1(9Z)) + Hydrogen Ion; enzyme: Cardiolipin synthase (CMP-forming) (CRD1); EC 2.7.8.41
10. CL(14:1(9Z)/16:1(11Z)/20:1(13Z)/22:1(9Z)) => CL(14:1(9Z)/16:1(11Z)/20:1(13Z)/22:1(9Z)) (the change is not specified)
11. CL(14:1(9Z)/16:1(11Z)/20:1(13Z)/22:1(9Z)) => 1-MLCL(0:0/16:0/16:0/16:0); enzyme: lipase Cldp1 (CENPK1137D_3078)
12. 1-MLCL(0:0/16:0/16:0/16:0) => 2-MLCL(16:0/16:0/16:0/0:0)
13. 2-MLCL(16:0/16:0/16:0/0:0) => 2-MLCL(16:0/16:0/16:0/0:0) (the change is not specified)
14. 2-MLCL(16:0/16:0/16:0/0:0) => CL(14:1(9Z)/16:1(11Z)/20:1(13Z)/22:1(9Z)); enzyme: transacylase Taz1p (CENPK1137D_1833)

Proteins:
Glycerol-3-phosphate O-acyltransferase 2 (GPT2, P36148); Glycerol-3-phosphate O-acyltransferase 1 (SCT1, P32784); acyl-CoA:lyso-phospholipid acyltransferase (ALE1, Q08548); Probable 1-acyl-sn-glycerol-3-phosphate acyltransferase (SLC1, P33333); Lipase 4 (TGL4, P36165); Lysophosphatidic acid:oleoyl-CoA acyltransferase 1 (LOA1, Q06508); Lipase 5 (TGL5, Q12043); CDP-diacylglycerol--glycerol-3-phosphate 3-phosphatidyltransferase (PGS1, P25578); Phosphatidate cytidylyltransferase, mitochondrial (TAM41, P53230); Phosphatidylglycerophosphatase GEP4, mitochondrial (GEP4, P38812); Protein UPS1, mitochondrial (UPS1, Q05776); Mitochondrial distribution and morphology protein 34 (MDM34, P53083); Phosphatidate cytidylyltransferase (CDS1, P38221); Mitochondrial distribution and morphology protein 35 (MDM35, O60200); Maintenance of mitochondrial morphology protein 1 (MMM1, P41800); Mitochondrial distribution and morphology protein 10 (MDM10, P18409); Mitochondrial distribution and morphology protein 12 (MDM12, Q92328); Cardiolipin synthase (CMP-forming) (CRD1, Q07560); lipase Cldp1 (CENPK1137D_3078, N1P9W4); transacylase Taz1p (CENPK1137D_1833, N1NWI7)

Metabolites:
(2E)-Hexadecenoyl-CoA; 1-MLCL(0:0/16:0/16:0/16:0); 1-palmitoylglycerol 3-phosphate; 2-MLCL(16:0/16:0/16:0/0:0); CDP-DG(14:1(9Z)/16:1(11Z)); CDP-DG(20:1(13Z)/22:1(9Z)); CL(14:1(9Z)/16:1(11Z)/20:1(13Z)/22:1(9Z)); Coenzyme A; Cytidine monophosphate; Cytidine triphosphate; Glycerol 3-phosphate; Glycerone phosphate; Hydrogen Ion; NADP; NADPH; PA(14:1(9Z)/16:1(11Z)); PG(14:1(9Z)/16:1(11Z)); PGP(14:1(9Z)/16:1(11Z)); Palmityl-CoA; Phosphate; Pyrophosphate; Water

Description:
The biosynthesis of cardiolipin (CL) begins in the endoplasmic reticulum. Glycerone phosphate interacts with an NADPH resulting in the release of NADP and glycerol 3-phosphate. Glycerol 3-phosphate reacts with glycerol-3-phosphate O-acyltransferase resulting in the release of 1-acyl-sn-glycerol 3-phosphate (lysophosphatidic acid or LysoPA). The resulting compound reacts with an acyl-CoA via lysophosphatidate acyltransferase, resulting in the release of a phosphatidic acid (PA or 1,2-diacyl-sn-glycerol 3-phosphate). Phosphatidic acid is transported to the mitochondrial outer membrane. Once in, it gets transported into the mitochondrial inner membrane. The phosphatidic acid reacts with cytidine triphosphate through a phosphatidate cytidyltransferase resulting in the release of a CDP-diacylglycerol (CDP-DG). The resulting compound reacts with a glycerol 3-phosphate through a CDP-diacylglycerol-glycerol-3-phosphate 3-phosphatidyltransferase resulting in the release of cytidine monophosphate and phosphatidylglycerophosphate (PGP). PGP reacts with phosphatidylglycerophosphatase GEP4 resulting in the release of phosphatidylglycerol (PG). PG reacts with a CDP-DG through a cardiolipin synthase resulting in the release of CL and cytidine monophosphate. Cardiolipin remodelling begins with the removal of an acyl chain to form 1-monolysocardiolipin (1-MLCL) via the lipase Cld1p. This is followed by the enzyme Taz1p transferring an acyl chain from a phospholipid (e.g. phosphatidylcholine) to reform cardiolipin.

References:
PMID 8196651, PMID 7961476, PMID 15210723, PMID 7476212, PMID 8789261, PMID 9169874, PMID 11544256, PMID 8196765, PMID 24374639, PMID 7608137, PMID 1332308, PMID 8972579, PMID 8203164